A KEGG organism pathway
Organism: Chionomys nivalis (European snow vole) (Eukaryotes > Animals > Mammals > Rodents)
The steps and any description are KEGG's general ones. This genome's genes are matched to them by orthology.
Only part of this genome's gene assignments is listed here. (part 1 of 11)

## Reaction sequence 1
1. Acetyl-[acyl-carrier protein] + Malonyl-[acyl-carrier protein] <=> Acetoacetyl-[acp]. Acetyl-[acyl-carrier protein] + Malonyl-[acyl-carrier protein] <=> Acetoacetyl-[acp] + CO2 + Acyl-carrier protein (R04355, EC 2.3.1.179, 2.3.1.85). Catalysed by fatty acid synthase, animal type: Fasn (130876856); 3-oxoacyl-[acyl-carrier-protein] synthase II: Oxsm (130874270).
2. Acetoacetyl-[acp] <=> (3R)-3-Hydroxybutanoyl-[acyl-carrier protein]. (3R)-3-Hydroxybutanoyl-[acyl-carrier protein] + NADP+ <=> Acetoacetyl-[acp] + NADPH + H+ (R04533, EC 2.3.1.85, 1.1.1.-). Catalysed by fatty acid synthase, animal type: Fasn; carbonyl reductase 4 / 3-oxoacyl-[acyl-carrier protein] reductase beta subunit: Cbr4 (130863257).
3. (3R)-3-Hydroxybutanoyl-[acyl-carrier protein] <=> But-2-enoyl-[acyl-carrier protein]. (3R)-3-Hydroxybutanoyl-[acyl-carrier protein] <=> But-2-enoyl-[acyl-carrier protein] + H2O (R04428, EC 2.3.1.85, 4.2.1.-). Catalysed by fatty acid synthase, animal type: Fasn; 3-hydroxyacyl-thioester dehydratase, animal type: Htd2 (130874565).
4. But-2-enoyl-[acyl-carrier protein] <=> Butyryl-[acp]. Butyryl-[acp] + NADP+ <=> But-2-enoyl-[acyl-carrier protein] + NADPH + H+ (R04430, EC 2.3.1.85, 1.3.1.-). Catalysed by fatty acid synthase, animal type: Fasn; mitochondrial enoyl-[acyl-carrier protein] reductase / trans-2-enoyl-CoA reductase: Mecr (130884450).
5. Butyryl-[acp] + Malonyl-[acyl-carrier protein] <=> 3-Oxohexanoyl-[acp]. Butyryl-[acp] + Malonyl-[acyl-carrier protein] <=> 3-Oxohexanoyl-[acp] + CO2 + Acyl-carrier protein (R04952, EC 2.3.1.179, 2.3.1.85). Catalysed by fatty acid synthase, animal type: Fasn; 3-oxoacyl-[acyl-carrier-protein] synthase II: Oxsm.
6. 3-Oxohexanoyl-[acp] <=> (3R)-3-Hydroxyhexanoyl-[acyl-carrier protein]. (3R)-3-Hydroxyhexanoyl-[acyl-carrier protein] + NADP+ <=> 3-Oxohexanoyl-[acp] + NADPH + H+ (R04953, EC 2.3.1.85, 1.1.1.-). Catalysed by fatty acid synthase, animal type: Fasn; carbonyl reductase 4 / 3-oxoacyl-[acyl-carrier protein] reductase beta subunit: Cbr4.
7. (3R)-3-Hydroxyhexanoyl-[acyl-carrier protein] <=> trans-Hex-2-enoyl-[acp]. (3R)-3-Hydroxyhexanoyl-[acyl-carrier protein] <=> trans-Hex-2-enoyl-[acp] + H2O (R04954, EC 2.3.1.85, 4.2.1.-). Catalysed by fatty acid synthase, animal type: Fasn; 3-hydroxyacyl-thioester dehydratase, animal type: Htd2.
8. trans-Hex-2-enoyl-[acp] <=> Hexanoyl-[acp]. Hexanoyl-[acp] + NADP+ <=> trans-Hex-2-enoyl-[acp] + NADPH + H+ (R04956, EC 2.3.1.85, 1.3.1.-). Catalysed by fatty acid synthase, animal type: Fasn; mitochondrial enoyl-[acyl-carrier protein] reductase / trans-2-enoyl-CoA reductase: Mecr.
9. Hexanoyl-[acp] + Malonyl-[acyl-carrier protein] <=> 3-Oxooctanoyl-[acp]. Hexanoyl-[acp] + Malonyl-[acyl-carrier protein] <=> 3-Oxooctanoyl-[acp] + CO2 + Acyl-carrier protein (R04957, EC 2.3.1.179, 2.3.1.85). Catalysed by fatty acid synthase, animal type: Fasn; 3-oxoacyl-[acyl-carrier-protein] synthase II: Oxsm.
10. 3-Oxooctanoyl-[acp] <=> (3R)-3-Hydroxyoctanoyl-[acyl-carrier protein]. (3R)-3-Hydroxyoctanoyl-[acyl-carrier protein] + NADP+ <=> 3-Oxooctanoyl-[acp] + NADPH + H+ (R04536, EC 2.3.1.85, 1.1.1.-). Catalysed by fatty acid synthase, animal type: Fasn; carbonyl reductase 4 / 3-oxoacyl-[acyl-carrier protein] reductase beta subunit: Cbr4.
11. (3R)-3-Hydroxyoctanoyl-[acyl-carrier protein] <=> trans-Oct-2-enoyl-[acp]. (3R)-3-Hydroxyoctanoyl-[acyl-carrier protein] <=> trans-Oct-2-enoyl-[acp] + H2O (R04537, EC 2.3.1.85, 4.2.1.-). Catalysed by fatty acid synthase, animal type: Fasn; 3-hydroxyacyl-thioester dehydratase, animal type: Htd2.
12. trans-Oct-2-enoyl-[acp] <=> Octanoyl-[acp]. Octanoyl-[acp] + NADP+ <=> trans-Oct-2-enoyl-[acp] + NADPH + H+ (R04959, EC 2.3.1.85, 1.3.1.-). Catalysed by fatty acid synthase, animal type: Fasn; mitochondrial enoyl-[acyl-carrier protein] reductase / trans-2-enoyl-CoA reductase: Mecr.
13. Octanoyl-[acp] + Malonyl-[acyl-carrier protein] <=> 3-Oxodecanoyl-[acp]. Octanoyl-[acp] + Malonyl-[acyl-carrier protein] <=> 3-Oxodecanoyl-[acp] + CO2 + Acyl-carrier protein (R04960, EC 2.3.1.179, 2.3.1.85). Catalysed by fatty acid synthase, animal type: Fasn; 3-oxoacyl-[acyl-carrier-protein] synthase II: Oxsm.
14. 3-Oxodecanoyl-[acp] <=> (3R)-3-Hydroxydecanoyl-[acyl-carrier protein]. (3R)-3-Hydroxydecanoyl-[acyl-carrier protein] + NADP+ <=> 3-Oxodecanoyl-[acp] + NADPH (R04534, EC 2.3.1.85, 1.1.1.-). Catalysed by fatty acid synthase, animal type: Fasn; carbonyl reductase 4 / 3-oxoacyl-[acyl-carrier protein] reductase beta subunit: Cbr4.
15. (3R)-3-Hydroxydecanoyl-[acyl-carrier protein] <=> trans-Dec-2-enoyl-[acp]. (3R)-3-Hydroxydecanoyl-[acyl-carrier protein] <=> trans-Dec-2-enoyl-[acp] + H2O (R04535, EC 2.3.1.85, 4.2.1.-). Catalysed by fatty acid synthase, animal type: Fasn; 3-hydroxyacyl-thioester dehydratase, animal type: Htd2.
16. trans-Dec-2-enoyl-[acp] <=> Decanoyl-[acp]. Decanoyl-[acp] + NADP+ <=> trans-Dec-2-enoyl-[acp] + NADPH + H+ (R04962, EC 2.3.1.85, 1.3.1.-). Catalysed by fatty acid synthase, animal type: Fasn; mitochondrial enoyl-[acyl-carrier protein] reductase / trans-2-enoyl-CoA reductase: Mecr.
17. Decanoyl-[acp] + Malonyl-[acyl-carrier protein] <=> 3-Oxododecanoyl-[acp]. Decanoyl-[acp] + Malonyl-[acyl-carrier protein] <=> 3-Oxododecanoyl-[acp] + CO2 + Acyl-carrier protein (R04963, EC 2.3.1.179, 2.3.1.85). Catalysed by fatty acid synthase, animal type: Fasn; 3-oxoacyl-[acyl-carrier-protein] synthase II: Oxsm.
18. 3-Oxododecanoyl-[acp] <=> (3R)-3-Hydroxydodecanoyl-[acyl-carrier protein]. (3R)-3-Hydroxydodecanoyl-[acyl-carrier protein] + NADP+ <=> 3-Oxododecanoyl-[acp] + NADPH + H+ (R04964, EC 2.3.1.85, 1.1.1.-). Catalysed by fatty acid synthase, animal type: Fasn; carbonyl reductase 4 / 3-oxoacyl-[acyl-carrier protein] reductase beta subunit: Cbr4.
19. (3R)-3-Hydroxydodecanoyl-[acyl-carrier protein] <=> trans-Dodec-2-enoyl-[acp]. (3R)-3-Hydroxydodecanoyl-[acyl-carrier protein] <=> trans-Dodec-2-enoyl-[acp] + H2O (R04965, EC 2.3.1.85, 4.2.1.-). Catalysed by fatty acid synthase, animal type: Fasn; 3-hydroxyacyl-thioester dehydratase, animal type: Htd2.
20. trans-Dodec-2-enoyl-[acp] <=> Dodecanoyl-[acyl-carrier protein]. Dodecanoyl-[acyl-carrier protein] + NADP+ <=> trans-Dodec-2-enoyl-[acp] + NADPH + H+ (R04725, EC 2.3.1.85, 1.3.1.-). Catalysed by fatty acid synthase, animal type: Fasn; mitochondrial enoyl-[acyl-carrier protein] reductase / trans-2-enoyl-CoA reductase: Mecr.
21. Dodecanoyl-[acyl-carrier protein] + Malonyl-[acyl-carrier protein] <=> 3-Oxotetradecanoyl-[acp]. Dodecanoyl-[acyl-carrier protein] + Malonyl-[acyl-carrier protein] <=> 3-Oxotetradecanoyl-[acp] + CO2 + Acyl-carrier protein (R04726, EC 2.3.1.179, 2.3.1.85). Catalysed by fatty acid synthase, animal type: Fasn; 3-oxoacyl-[acyl-carrier-protein] synthase II: Oxsm.
22. 3-Oxotetradecanoyl-[acp] <=> (3R)-3-Hydroxytetradecanoyl-[acyl-carrier protein]. (3R)-3-Hydroxytetradecanoyl-[acyl-carrier protein] + NADP+ <=> 3-Oxotetradecanoyl-[acp] + NADPH + H+ (R04566, EC 2.3.1.85, 1.1.1.-). Catalysed by fatty acid synthase, animal type: Fasn; carbonyl reductase 4 / 3-oxoacyl-[acyl-carrier protein] reductase beta subunit: Cbr4.
23. (3R)-3-Hydroxytetradecanoyl-[acyl-carrier protein] <=> trans-Tetradec-2-enoyl-[acp]. (3R)-3-Hydroxytetradecanoyl-[acyl-carrier protein] <=> trans-Tetradec-2-enoyl-[acp] + H2O (R04568, EC 2.3.1.85, 4.2.1.-). Catalysed by fatty acid synthase, animal type: Fasn; 3-hydroxyacyl-thioester dehydratase, animal type: Htd2.
24. trans-Tetradec-2-enoyl-[acp] <=> Tetradecanoyl-[acp]. Tetradecanoyl-[acp] + NADP+ <=> trans-Tetradec-2-enoyl-[acp] + NADPH + H+ (R04967, EC 2.3.1.85, 1.3.1.-). Catalysed by fatty acid synthase, animal type: Fasn; mitochondrial enoyl-[acyl-carrier protein] reductase / trans-2-enoyl-CoA reductase: Mecr.
25. Tetradecanoyl-[acp] + Malonyl-[acyl-carrier protein] <=> 3-Oxohexadecanoyl-[acp]. Tetradecanoyl-[acp] + Malonyl-[acyl-carrier protein] <=> 3-Oxohexadecanoyl-[acp] + CO2 + Acyl-carrier protein (R04968, EC 2.3.1.179, 2.3.1.85). Catalysed by fatty acid synthase, animal type: Fasn; 3-oxoacyl-[acyl-carrier-protein] synthase II: Oxsm.
26. 3-Oxohexadecanoyl-[acp] <=> (3R)-3-Hydroxypalmitoyl-[acyl-carrier protein]. (3R)-3-Hydroxypalmitoyl-[acyl-carrier protein] + NADP+ <=> 3-Oxohexadecanoyl-[acp] + NADPH + H+ (R04543, EC 2.3.1.85, 1.1.1.-). Catalysed by fatty acid synthase, animal type: Fasn; carbonyl reductase 4 / 3-oxoacyl-[acyl-carrier protein] reductase beta subunit: Cbr4.
27. (3R)-3-Hydroxypalmitoyl-[acyl-carrier protein] <=> trans-Hexadec-2-enoyl-[acp]. (3R)-3-Hydroxypalmitoyl-[acyl-carrier protein] <=> trans-Hexadec-2-enoyl-[acp] + H2O (R04544, EC 2.3.1.85, 4.2.1.-). Catalysed by fatty acid synthase, animal type: Fasn; 3-hydroxyacyl-thioester dehydratase, animal type: Htd2.
28. trans-Hexadec-2-enoyl-[acp] <=> Hexadecanoyl-[acp]. Hexadecanoyl-[acp] + NADP+ <=> trans-Hexadec-2-enoyl-[acp] + NADPH + H+ (R04970, EC 2.3.1.85, 1.3.1.-). Catalysed by fatty acid synthase, animal type: Fasn; mitochondrial enoyl-[acyl-carrier protein] reductase / trans-2-enoyl-CoA reductase: Mecr.

## Reaction sequence 2
1. Palmitoyl-CoA <=> trans-Hexadec-2-enoyl-CoA. Palmitoyl-CoA + FAD <=> trans-Hexadec-2-enoyl-CoA + FADH2 (R01279, EC 1.3.3.6, 1.3.8.7, 1.3.8.8, 1.3.8.9). Catalysed by acyl-CoA oxidase: Acox3 (130875952), Acox1 (130877423); acyl-CoA dehydrogenase: Acadm (130889528); long-chain-acyl-CoA dehydrogenase: Acadl (130870537); very long chain acyl-CoA dehydrogenase: Acadvl (130876989).
2. trans-Hexadec-2-enoyl-CoA <=> (S)-3-Hydroxyhexadecanoyl-CoA. (S)-3-Hydroxyhexadecanoyl-CoA <=> trans-Hexadec-2-enoyl-CoA + H2O (R04738, EC 4.2.1.17). Catalysed by enoyl-CoA hydratase: Echs1 (130879817); enoyl-CoA hydratase / 3-hydroxyacyl-CoA dehydrogenase / 3,2-trans-enoyl-CoA isomerase: Ehhadh (130871257); enoyl-CoA hydratase / long-chain 3-hydroxyacyl-CoA dehydrogenase: Hadha (130873641).
3. (S)-3-Hydroxyhexadecanoyl-CoA <=> 3-Oxopalmitoyl-CoA. (S)-3-Hydroxyhexadecanoyl-CoA + NAD+ <=> 3-Oxopalmitoyl-CoA + NADH + H+ (R04737, EC 1.1.1.211, 1.1.1.35). Catalysed by 3-hydroxyacyl-CoA dehydrogenase: Hadh (130889551); enoyl-CoA hydratase / 3-hydroxyacyl-CoA dehydrogenase / 3,2-trans-enoyl-CoA isomerase: Ehhadh; enoyl-CoA hydratase / long-chain 3-hydroxyacyl-CoA dehydrogenase: Hadha.
4. 3-Oxopalmitoyl-CoA <=> Tetradecanoyl-CoA + Acetyl-CoA. Tetradecanoyl-CoA + Acetyl-CoA <=> CoA + 3-Oxopalmitoyl-CoA (R03991, EC 2.3.1.16). Catalysed by acetyl-CoA acyltransferase 2: Acaa2 (130886753); acetyl-CoA acyltransferase: Hadhb (130873649); acetyl-CoA acyltransferase 1: Acaa1 (130873650), 130873657.
5. Tetradecanoyl-CoA <=> trans-Tetradec-2-enoyl-CoA. Tetradecanoyl-CoA + FAD <=> trans-Tetradec-2-enoyl-CoA + FADH2 (R03990, EC 1.3.3.6, 1.3.8.7, 1.3.8.8, 1.3.8.9). Catalysed by acyl-CoA oxidase: Acox3, Acox1; acyl-CoA dehydrogenase: Acadm; long-chain-acyl-CoA dehydrogenase: Acadl; very long chain acyl-CoA dehydrogenase: Acadvl.
6. trans-Tetradec-2-enoyl-CoA <=> (S)-3-Hydroxytetradecanoyl-CoA. (S)-3-Hydroxytetradecanoyl-CoA <=> trans-Tetradec-2-enoyl-CoA + H2O (R04740, EC 4.2.1.17). Catalysed by enoyl-CoA hydratase: Echs1; enoyl-CoA hydratase / 3-hydroxyacyl-CoA dehydrogenase / 3,2-trans-enoyl-CoA isomerase: Ehhadh; enoyl-CoA hydratase / long-chain 3-hydroxyacyl-CoA dehydrogenase: Hadha.
7. (S)-3-Hydroxytetradecanoyl-CoA <=> 3-Oxotetradecanoyl-CoA. (S)-3-Hydroxytetradecanoyl-CoA + NAD+ <=> 3-Oxotetradecanoyl-CoA + NADH (R04739, EC 1.1.1.211, 1.1.1.35). Catalysed by 3-hydroxyacyl-CoA dehydrogenase: Hadh; enoyl-CoA hydratase / 3-hydroxyacyl-CoA dehydrogenase / 3,2-trans-enoyl-CoA isomerase: Ehhadh; enoyl-CoA hydratase / long-chain 3-hydroxyacyl-CoA dehydrogenase: Hadha.
8. 3-Oxotetradecanoyl-CoA <=> Lauroyl-CoA + Acetyl-CoA. Lauroyl-CoA + Acetyl-CoA <=> CoA + 3-Oxotetradecanoyl-CoA (R03858, EC 2.3.1.16). Catalysed by acetyl-CoA acyltransferase 2: Acaa2; acetyl-CoA acyltransferase: Hadhb; acetyl-CoA acyltransferase 1: Acaa1, 130873657.
9. Lauroyl-CoA <=> 2-trans-Dodecenoyl-CoA. Lauroyl-CoA + FAD <=> 2-trans-Dodecenoyl-CoA + FADH2 (R03857, EC 1.3.3.6, 1.3.8.7, 1.3.8.8). Catalysed by acyl-CoA oxidase: Acox3, Acox1; acyl-CoA dehydrogenase: Acadm; long-chain-acyl-CoA dehydrogenase: Acadl.
10. 2-trans-Dodecenoyl-CoA <=> (S)-3-Hydroxydodecanoyl-CoA. (S)-3-Hydroxydodecanoyl-CoA <=> 2-trans-Dodecenoyl-CoA + H2O (R04170, EC 4.2.1.17). Catalysed by enoyl-CoA hydratase: Echs1; enoyl-CoA hydratase / 3-hydroxyacyl-CoA dehydrogenase / 3,2-trans-enoyl-CoA isomerase: Ehhadh; enoyl-CoA hydratase / long-chain 3-hydroxyacyl-CoA dehydrogenase: Hadha.
11. (S)-3-Hydroxydodecanoyl-CoA <=> 3-Oxododecanoyl-CoA. (S)-3-Hydroxydodecanoyl-CoA + NAD+ <=> 3-Oxododecanoyl-CoA + NADH + H+ (R04741, EC 1.1.1.211, 1.1.1.35). Catalysed by 3-hydroxyacyl-CoA dehydrogenase: Hadh; enoyl-CoA hydratase / 3-hydroxyacyl-CoA dehydrogenase / 3,2-trans-enoyl-CoA isomerase: Ehhadh; enoyl-CoA hydratase / long-chain 3-hydroxyacyl-CoA dehydrogenase: Hadha.
12. 3-Oxododecanoyl-CoA <=> Decanoyl-CoA + Acetyl-CoA. Decanoyl-CoA + Acetyl-CoA <=> CoA + 3-Oxododecanoyl-CoA (R04742, EC 2.3.1.16). Catalysed by acetyl-CoA acyltransferase 2: Acaa2; acetyl-CoA acyltransferase: Hadhb; acetyl-CoA acyltransferase 1: Acaa1, 130873657.
13. Decanoyl-CoA <=> trans-Dec-2-enoyl-CoA. Decanoyl-CoA + FAD <=> trans-Dec-2-enoyl-CoA + FADH2 (R04754, EC 1.3.3.6, 1.3.8.7, 1.3.8.8). Catalysed by acyl-CoA oxidase: Acox3, Acox1; acyl-CoA dehydrogenase: Acadm; long-chain-acyl-CoA dehydrogenase: Acadl.
14. trans-Dec-2-enoyl-CoA <=> (S)-Hydroxydecanoyl-CoA. (S)-Hydroxydecanoyl-CoA <=> trans-Dec-2-enoyl-CoA + H2O (R04744, EC 4.2.1.17). Catalysed by enoyl-CoA hydratase: Echs1; enoyl-CoA hydratase / 3-hydroxyacyl-CoA dehydrogenase / 3,2-trans-enoyl-CoA isomerase: Ehhadh; enoyl-CoA hydratase / long-chain 3-hydroxyacyl-CoA dehydrogenase: Hadha.
15. (S)-Hydroxydecanoyl-CoA <=> 3-Oxodecanoyl-CoA. (S)-Hydroxydecanoyl-CoA + NAD+ <=> 3-Oxodecanoyl-CoA + NADH + H+ (R04743, EC 1.1.1.211, 1.1.1.35). Catalysed by 3-hydroxyacyl-CoA dehydrogenase: Hadh; enoyl-CoA hydratase / 3-hydroxyacyl-CoA dehydrogenase / 3,2-trans-enoyl-CoA isomerase: Ehhadh; enoyl-CoA hydratase / long-chain 3-hydroxyacyl-CoA dehydrogenase: Hadha.
16. 3-Oxodecanoyl-CoA <=> Octanoyl-CoA + Acetyl-CoA. Octanoyl-CoA + Acetyl-CoA <=> CoA + 3-Oxodecanoyl-CoA (R03778, EC 2.3.1.16). Catalysed by acetyl-CoA acyltransferase 2: Acaa2; acetyl-CoA acyltransferase: Hadhb; acetyl-CoA acyltransferase 1: Acaa1, 130873657.
17. Octanoyl-CoA <=> trans-Oct-2-enoyl-CoA. Octanoyl-CoA + FAD <=> trans-Oct-2-enoyl-CoA + FADH2 (R03777, EC 1.3.3.6, 1.3.8.7, 1.3.8.8). Catalysed by acyl-CoA oxidase: Acox3, Acox1; acyl-CoA dehydrogenase: Acadm; long-chain-acyl-CoA dehydrogenase: Acadl.
18. trans-Oct-2-enoyl-CoA <=> (S)-3-Hydroxyoctanoyl-CoA. (S)-3-Hydroxyoctanoyl-CoA <=> trans-Oct-2-enoyl-CoA + H2O (R04746, EC 4.2.1.17). Catalysed by enoyl-CoA hydratase: Echs1; enoyl-CoA hydratase / 3-hydroxyacyl-CoA dehydrogenase / 3,2-trans-enoyl-CoA isomerase: Ehhadh; enoyl-CoA hydratase / long-chain 3-hydroxyacyl-CoA dehydrogenase: Hadha.
19. (S)-3-Hydroxyoctanoyl-CoA <=> 3-Oxooctanoyl-CoA. (S)-3-Hydroxyoctanoyl-CoA + NAD+ <=> 3-Oxooctanoyl-CoA + NADH + H+ (R04745, EC 1.1.1.211, 1.1.1.35). Catalysed by 3-hydroxyacyl-CoA dehydrogenase: Hadh; enoyl-CoA hydratase / 3-hydroxyacyl-CoA dehydrogenase / 3,2-trans-enoyl-CoA isomerase: Ehhadh; enoyl-CoA hydratase / long-chain 3-hydroxyacyl-CoA dehydrogenase: Hadha.
20. 3-Oxooctanoyl-CoA <=> Hexanoyl-CoA + Acetyl-CoA. Hexanoyl-CoA + Acetyl-CoA <=> CoA + 3-Oxooctanoyl-CoA (R04747, EC 2.3.1.16). Catalysed by acetyl-CoA acyltransferase 2: Acaa2; acetyl-CoA acyltransferase: Hadhb; acetyl-CoA acyltransferase 1: Acaa1, 130873657.
21. Hexanoyl-CoA <=> trans-Hex-2-enoyl-CoA. Hexanoyl-CoA + FAD <=> trans-Hex-2-enoyl-CoA + FADH2 (R04751, EC 1.3.3.6, 1.3.8.1, 1.3.8.5, 1.3.8.7, 1.3.8.8). Catalysed by acyl-CoA oxidase: Acox3, Acox1; butyryl-CoA dehydrogenase: Acads (130870918); acyl-CoA dehydrogenase: Acadm; long-chain-acyl-CoA dehydrogenase: Acadl; short-chain 2-methylacyl-CoA dehydrogenase: Acadsb (130879524).
22. trans-Hex-2-enoyl-CoA <=> (S)-Hydroxyhexanoyl-CoA. (S)-Hydroxyhexanoyl-CoA <=> trans-Hex-2-enoyl-CoA + H2O (R04749, EC 4.2.1.17). Catalysed by enoyl-CoA hydratase: Echs1; enoyl-CoA hydratase / 3-hydroxyacyl-CoA dehydrogenase / 3,2-trans-enoyl-CoA isomerase: Ehhadh; enoyl-CoA hydratase / long-chain 3-hydroxyacyl-CoA dehydrogenase: Hadha.
23. (S)-Hydroxyhexanoyl-CoA <=> 3-Oxohexanoyl-CoA. (S)-Hydroxyhexanoyl-CoA + NAD+ <=> 3-Oxohexanoyl-CoA + NADH + H+ (R04748, EC 1.1.1.211, 1.1.1.35). Catalysed by 3-hydroxyacyl-CoA dehydrogenase: Hadh; enoyl-CoA hydratase / 3-hydroxyacyl-CoA dehydrogenase / 3,2-trans-enoyl-CoA isomerase: Ehhadh; enoyl-CoA hydratase / long-chain 3-hydroxyacyl-CoA dehydrogenase: Hadha.
24. 3-Oxohexanoyl-CoA <=> Butanoyl-CoA + Acetyl-CoA. Acetyl-CoA + Butanoyl-CoA <=> CoA + 3-Oxohexanoyl-CoA (R01177, EC 2.3.1.16). Catalysed by acetyl-CoA acyltransferase 2: Acaa2; acetyl-CoA acyltransferase: Hadhb; acetyl-CoA acyltransferase 1: Acaa1, 130873657.
25. Butanoyl-CoA <=> Crotonoyl-CoA. Butanoyl-CoA + FAD <=> FADH2 + Crotonoyl-CoA (R01175, EC 1.3.3.6, 1.3.8.1, 1.3.8.7). Catalysed by acyl-CoA oxidase: Acox3, Acox1; butyryl-CoA dehydrogenase: Acads; acyl-CoA dehydrogenase: Acadm; short-chain 2-methylacyl-CoA dehydrogenase: Acadsb.
26. Crotonoyl-CoA <=> (S)-3-Hydroxybutanoyl-CoA. (S)-3-Hydroxybutanoyl-CoA <=> Crotonoyl-CoA + H2O (R03026, EC 4.2.1.17). Catalysed by enoyl-CoA hydratase: Echs1; enoyl-CoA hydratase / 3-hydroxyacyl-CoA dehydrogenase / 3,2-trans-enoyl-CoA isomerase: Ehhadh; enoyl-CoA hydratase / long-chain 3-hydroxyacyl-CoA dehydrogenase: Hadha.
27. (S)-3-Hydroxybutanoyl-CoA <=> Acetoacetyl-CoA. (S)-3-Hydroxybutanoyl-CoA + NAD+ <=> Acetoacetyl-CoA + NADH + H+ (R01975, EC 1.1.1.35). Catalysed by 3-hydroxyacyl-CoA dehydrogenase: Hadh; enoyl-CoA hydratase / 3-hydroxyacyl-CoA dehydrogenase / 3,2-trans-enoyl-CoA isomerase: Ehhadh.
28. Acetoacetyl-CoA <=> Acetyl-CoA. 2 Acetyl-CoA <=> CoA + Acetoacetyl-CoA (R00238, EC 2.3.1.16). Catalysed by acetyl-CoA acyltransferase 2: Acaa2; acetyl-CoA acyltransferase: Hadhb; acetyl-CoA acyltransferase 1: Acaa1, 130873657.

## Reaction sequence 3
1. Acyl-CoA + Acetyl-CoA => 3-Oxoacyl-CoA. Acyl-CoA + Acetyl-CoA <=> CoA + 3-Oxoacyl-CoA (R00391, EC 2.3.1.16). Catalysed by acetyl-CoA acyltransferase 2: Acaa2; acetyl-CoA acyltransferase: Hadhb.
2. 3-Oxoacyl-CoA => (3S)-3-Hydroxyacyl-CoA. (3S)-3-Hydroxyacyl-CoA + NAD+ <=> 3-Oxoacyl-CoA + NADH + H+ (R01778, EC 1.1.1.211, 1.1.1.35). Catalysed by 3-hydroxyacyl-CoA dehydrogenase: Hadh; enoyl-CoA hydratase / long-chain 3-hydroxyacyl-CoA dehydrogenase: Hadha.
3. (3S)-3-Hydroxyacyl-CoA => trans-2,3-Dehydroacyl-CoA. (3S)-3-Hydroxyacyl-CoA <=> trans-2,3-Dehydroacyl-CoA + H2O (R02685, EC 4.2.1.17). Catalysed by enoyl-CoA hydratase: Echs1; enoyl-CoA hydratase / long-chain 3-hydroxyacyl-CoA dehydrogenase: Hadha.
4. trans-2,3-Dehydroacyl-CoA => Acyl-CoA. Acyl-CoA + NADP+ <=> trans-2,3-Dehydroacyl-CoA + NADPH + H+ (R07162, EC 1.3.1.38). Catalysed by mitochondrial enoyl-[acyl-carrier protein] reductase / trans-2-enoyl-CoA reductase: Mecr.
5. From the substrate of step 1: Butanoyl-CoA + Acetyl-CoA <=> 3-Oxohexanoyl-CoA. Reaction R01177 (Acaa2, Hadhb, Acaa1, 130873657), as in step 24 of reaction sequence 2.
6. 3-Oxohexanoyl-CoA <=> (S)-Hydroxyhexanoyl-CoA. Reaction R04748 (Hadh, Ehhadh, Hadha), as in step 23 of reaction sequence 2.
7. (S)-Hydroxyhexanoyl-CoA <=> trans-Hex-2-enoyl-CoA. Reaction R04749 (Echs1, Ehhadh, Hadha), as in step 22 of reaction sequence 2.
8. trans-Hex-2-enoyl-CoA <=> Hexanoyl-CoA. trans-Hex-2-enoyl-CoA + NADPH + H+ <=> Hexanoyl-CoA + NADP+ (R06985, EC 1.3.1.38). Catalysed by mitochondrial enoyl-[acyl-carrier protein] reductase / trans-2-enoyl-CoA reductase: Mecr.
9. Hexanoyl-CoA + Acetyl-CoA <=> 3-Oxooctanoyl-CoA. Reaction R04747 (Acaa2, Hadhb, Acaa1, 130873657), as in step 20 of reaction sequence 2.
10. 3-Oxooctanoyl-CoA <=> (S)-3-Hydroxyoctanoyl-CoA. Reaction R04745 (Hadh, Ehhadh, Hadha), as in step 19 of reaction sequence 2.
11. (S)-3-Hydroxyoctanoyl-CoA <=> trans-Oct-2-enoyl-CoA. Reaction R04746 (Echs1, Ehhadh, Hadha), as in step 18 of reaction sequence 2.
12. trans-Oct-2-enoyl-CoA <=> Octanoyl-CoA. Octanoyl-CoA + NADP+ <=> trans-Oct-2-enoyl-CoA + NADPH + H+ (R03776, EC 1.3.1.38). Catalysed by mitochondrial enoyl-[acyl-carrier protein] reductase / trans-2-enoyl-CoA reductase: Mecr.
13. Octanoyl-CoA + Acetyl-CoA <=> 3-Oxodecanoyl-CoA. Reaction R03778 (Acaa2, Hadhb, Acaa1, 130873657), as in step 16 of reaction sequence 2.
14. 3-Oxodecanoyl-CoA <=> (S)-Hydroxydecanoyl-CoA. Reaction R04743 (Hadh, Ehhadh, Hadha), as in step 15 of reaction sequence 2.
15. (S)-Hydroxydecanoyl-CoA <=> trans-Dec-2-enoyl-CoA. Reaction R04744 (Echs1, Ehhadh, Hadha), as in step 14 of reaction sequence 2.
16. trans-Dec-2-enoyl-CoA <=> Decanoyl-CoA. Decanoyl-CoA + NADP+ <=> trans-Dec-2-enoyl-CoA + NADPH + H+ (R04753, EC 1.3.1.38). Catalysed by mitochondrial enoyl-[acyl-carrier protein] reductase / trans-2-enoyl-CoA reductase: Mecr.
17. Decanoyl-CoA + Acetyl-CoA <=> 3-Oxododecanoyl-CoA. Reaction R04742 (Acaa2, Hadhb, Acaa1, 130873657), as in step 12 of reaction sequence 2.
18. 3-Oxododecanoyl-CoA <=> (S)-3-Hydroxydodecanoyl-CoA. Reaction R04741 (Hadh, Ehhadh, Hadha), as in step 11 of reaction sequence 2.
19. (S)-3-Hydroxydodecanoyl-CoA <=> 2-trans-Dodecenoyl-CoA. Reaction R04170 (Echs1, Ehhadh, Hadha), as in step 10 of reaction sequence 2.
20. 2-trans-Dodecenoyl-CoA <=> Lauroyl-CoA. Lauroyl-CoA + NADP+ <=> 2-trans-Dodecenoyl-CoA + NADPH + H+ (R03856, EC 1.3.1.38). Catalysed by mitochondrial enoyl-[acyl-carrier protein] reductase / trans-2-enoyl-CoA reductase: Mecr.
21. Lauroyl-CoA + Acetyl-CoA <=> 3-Oxotetradecanoyl-CoA. Reaction R03858 (Acaa2, Hadhb, Acaa1, 130873657), as in step 8 of reaction sequence 2.
22. 3-Oxotetradecanoyl-CoA <=> (S)-3-Hydroxytetradecanoyl-CoA. Reaction R04739 (Hadh, Ehhadh, Hadha), as in step 7 of reaction sequence 2.
23. (S)-3-Hydroxytetradecanoyl-CoA <=> trans-Tetradec-2-enoyl-CoA. Reaction R04740 (Echs1, Ehhadh, Hadha), as in step 6 of reaction sequence 2.
24. trans-Tetradec-2-enoyl-CoA <=> Tetradecanoyl-CoA. Tetradecanoyl-CoA + NADP+ <=> trans-Tetradec-2-enoyl-CoA + NADPH + H+ (R03989, EC 1.3.1.38). Catalysed by mitochondrial enoyl-[acyl-carrier protein] reductase / trans-2-enoyl-CoA reductase: Mecr.
25. Tetradecanoyl-CoA + Acetyl-CoA <=> 3-Oxopalmitoyl-CoA. Reaction R03991 (Acaa2, Hadhb, Acaa1, 130873657), as in step 4 of reaction sequence 2.
26. 3-Oxopalmitoyl-CoA <=> (S)-3-Hydroxyhexadecanoyl-CoA. Reaction R04737 (Hadh, Ehhadh, Hadha), as in step 3 of reaction sequence 2.
27. (S)-3-Hydroxyhexadecanoyl-CoA <=> trans-Hexadec-2-enoyl-CoA. Reaction R04738 (Echs1, Ehhadh, Hadha), as in step 2 of reaction sequence 2.
28. trans-Hexadec-2-enoyl-CoA <=> Palmitoyl-CoA. Palmitoyl-CoA + NADP+ <=> trans-Hexadec-2-enoyl-CoA + NADPH + H+ (R01278, EC 1.3.1.38). Catalysed by mitochondrial enoyl-[acyl-carrier protein] reductase / trans-2-enoyl-CoA reductase: Mecr.

## Reaction sequence 4
1. trans,trans-Farnesyl diphosphate <=> Presqualene diphosphate. 2 trans,trans-Farnesyl diphosphate <=> Diphosphate + Presqualene diphosphate (R00702, EC 2.5.1.21). Catalysed by farnesyl-diphosphate farnesyltransferase: Fdft1 (130885200).
2. Presqualene diphosphate <=> Squalene. Presqualene diphosphate + NADPH + H+ <=> Diphosphate + Squalene + NADP+ (R02872, EC 2.5.1.21). Catalysed by farnesyl-diphosphate farnesyltransferase: Fdft1.
3. Squalene <=> (S)-2,3-Epoxysqualene. Squalene + Oxygen + [Reduced NADPH---hemoprotein reductase] <=> (S)-2,3-Epoxysqualene + [Oxidized NADPH---hemoprotein reductase] + H2O (R02874, EC 1.14.14.17). Catalysed by squalene monooxygenase: Sqle (130889186).
4. (S)-2,3-Epoxysqualene <=> Lanosterol (R03199, EC 5.4.99.7). Catalysed by lanosterol synthase: Lss (130861879).
5. Lanosterol <=> 4,4-Dimethyl-5alpha-cholesta-8,14,24-trien-3beta-ol. Lanosterol + 3 [Reduced NADPH---hemoprotein reductase] + 3 Oxygen <=> 4,4-Dimethyl-5alpha-cholesta-8,14,24-trien-3beta-ol + Formate + 3 [Oxidized NADPH---hemoprotein reductase] + 4 H2O (R05640, EC 1.14.14.154). Catalysed by sterol 14alpha-demethylase: 130874333.
6. 4,4-Dimethyl-5alpha-cholesta-8,14,24-trien-3beta-ol <=> 14-Demethyllanosterol. 14-Demethyllanosterol + NADP+ <=> 4,4-Dimethyl-5alpha-cholesta-8,14,24-trien-3beta-ol + NADPH + H+ (R05639, EC 1.3.1.70). Catalysed by Delta14-sterol reductase: Tm7sf2 (130879481); Delta14-sterol reductase (lamin-B receptor): Lbr (130875158).
7. 14-Demethyllanosterol <=> 4alpha-Methylzymosterol-4-carboxylate. 14-Demethyllanosterol + 6 Ferrocytochrome b5 + 3 Oxygen + 6 H+ <=> 4alpha-Methylzymosterol-4-carboxylate + 6 Ferricytochrome b5 + 4 H2O (R07509, EC 1.14.18.9). Catalysed by methylsterol monooxygenase: Msmo1 (130862777).
8. 4alpha-Methylzymosterol-4-carboxylate <=> 3-Keto-4-methylzymosterol. 4alpha-Methylzymosterol-4-carboxylate + NADP+ <=> 3-Keto-4-methylzymosterol + NADPH + H+ + CO2 (R07494, EC 1.1.1.170). Catalysed by sterol-4alpha-carboxylate 3-dehydrogenase (decarboxylating): Nsdhl (130868663).
9. 3-Keto-4-methylzymosterol <=> 4alpha-Methylzymosterol. 3-Keto-4-methylzymosterol + NADPH + H+ <=> 4alpha-Methylzymosterol + NADP+ (R07495, EC 1.1.1.270). Catalysed by 17beta-estradiol 17-dehydrogenase / 3beta-hydroxysteroid 3-dehydrogenase: Hsd17b7 (130875179).
10. 4alpha-Methylzymosterol <=> 4alpha-Carboxy-5alpha-cholesta-8,24-dien-3beta-ol. 4alpha-Methylzymosterol + 6 Ferrocytochrome b5 + 3 Oxygen + 6 H+ <=> 4alpha-Carboxy-5alpha-cholesta-8,24-dien-3beta-ol + 6 Ferricytochrome b5 + 4 H2O (R12403, EC 1.14.18.9). Catalysed by methylsterol monooxygenase: Msmo1.
11. 4alpha-Carboxy-5alpha-cholesta-8,24-dien-3beta-ol <=> Zymosterone. 4alpha-Carboxy-5alpha-cholesta-8,24-dien-3beta-ol + NADP+ <=> Zymosterone + NADPH + H+ + CO2 (R12404, EC 1.1.1.170). Catalysed by sterol-4alpha-carboxylate 3-dehydrogenase (decarboxylating): Nsdhl.
12. Zymosterone <=> Zymosterol. Zymosterone + NADPH + H+ <=> Zymosterol + NADP+ (R12405, EC 1.1.1.270). Catalysed by 17beta-estradiol 17-dehydrogenase / 3beta-hydroxysteroid 3-dehydrogenase: Hsd17b7.
13. Zymosterol <=> 5alpha-Cholest-8-en-3beta-ol. Zymosterol + NADPH + H+ <=> 5alpha-Cholest-8-en-3beta-ol + NADP+ (R07498, EC 1.3.1.72). Catalysed by Delta24-sterol reductase: Dhcr24 (130884030).
14. 5alpha-Cholest-8-en-3beta-ol <=> Lathosterol. Lathosterol <=> 5alpha-Cholest-8-en-3beta-ol (R03353, EC 5.3.3.5). Catalysed by cholestenol Delta-isomerase: Ebp (130867610).
15. Lathosterol <=> 7-Dehydrocholesterol. Lathosterol + 2 Ferrocytochrome b5 + Oxygen + 2 H+ <=> 7-Dehydrocholesterol + 2 Ferricytochrome b5 + 2 H2O (R07215, EC 1.14.19.20). Catalysed by Delta7-sterol 5-desaturase: Sc5d (130873190).
16. 7-Dehydrocholesterol <=> Cholesterol. Cholesterol + NAD+ <=> 7-Dehydrocholesterol + NADH + H+ (R01451, EC 1.3.1.21). Catalysed by 7-dehydrocholesterol reductase: Dhcr7 (130879512). Alternatively: Cholesterol + NADP+ <=> 7-Dehydrocholesterol + NADPH + H+ (R01456, EC 1.3.1.21). Catalysed by 7-dehydrocholesterol reductase: Dhcr7.

## Reaction sequence 5
1. Acetyl-CoA + Oxaloacetate <=> Citrate. Citrate + CoA <=> Acetyl-CoA + H2O + Oxaloacetate (R00351, EC 2.3.3.1). Catalysed by citrate synthase: Cs (130866560).
2. Citrate <=> Isocitrate. Citrate <=> cis-Aconitate + H2O (R01325, EC 4.2.1.3). Catalysed by aconitate hydratase: Aco1 (130887935), Aco2 (130888506). Then: Isocitrate <=> cis-Aconitate + H2O (R01900, EC 4.2.1.3). Catalysed by aconitate hydratase: Aco1, Aco2. Alternatively: Citrate <=> Isocitrate (R01324, EC 4.2.1.3). Catalysed by aconitate hydratase: Aco1, Aco2.
3. Isocitrate <=> 2-Oxoglutarate. Isocitrate + NADP+ <=> Oxalosuccinate + NADPH + H+ (R01899, EC 1.1.1.42). Catalysed by isocitrate dehydrogenase: Idh2 (130865082), Idh1 (130870077). Then: Oxalosuccinate <=> 2-Oxoglutarate + CO2 (R00268, EC 1.1.1.42). Catalysed by isocitrate dehydrogenase: Idh2, Idh1. Alternatively: Isocitrate + NADP+ <=> 2-Oxoglutarate + CO2 + NADPH + H+ (R00267, EC 1.1.1.42). Catalysed by isocitrate dehydrogenase: Idh2, Idh1. Alternatively: Isocitrate + NAD+ <=> 2-Oxoglutarate + CO2 + NADH + H+ (R00709, EC 1.1.1.41). Catalysed by isocitrate dehydrogenase (NAD+): 130865525, Idh3g (130867735), Idh3a (130873856), Idh3b (130881385).
4. 2-Oxoglutarate + Enzyme N6-(lipoyl)lysine => [Dihydrolipoyllysine-residue succinyltransferase] S-succinyldihydrolipoyllysine. 2-Oxoglutarate + Thiamin diphosphate <=> 3-Carboxy-1-hydroxypropyl-ThPP + CO2 (R00621, EC 1.2.4.2). Catalysed by 2-oxoglutarate dehydrogenase E1 component: Ogdhl (130874924), Ogdh (130875476). Then: 3-Carboxy-1-hydroxypropyl-ThPP + Enzyme N6-(lipoyl)lysine <=> [Dihydrolipoyllysine-residue succinyltransferase] S-succinyldihydrolipoyllysine + Thiamin diphosphate (R03316, EC 1.2.4.2). Catalysed by 2-oxoglutarate dehydrogenase E1 component: Ogdhl, Ogdh. Alternatively: 2-Oxoglutarate + Enzyme N6-(lipoyl)lysine <=> [Dihydrolipoyllysine-residue succinyltransferase] S-succinyldihydrolipoyllysine + CO2 (R01700, EC 1.2.4.2). Catalysed by 2-oxoglutarate dehydrogenase E1 component: Ogdhl, Ogdh.
5. [Dihydrolipoyllysine-residue succinyltransferase] S-succinyldihydrolipoyllysine => Succinyl-CoA + Enzyme N6-(dihydrolipoyl)lysine. Succinyl-CoA + Enzyme N6-(dihydrolipoyl)lysine <=> CoA + [Dihydrolipoyllysine-residue succinyltransferase] S-succinyldihydrolipoyllysine (R02570, EC 2.3.1.61). Catalysed by 2-oxoglutarate dehydrogenase E2 component (dihydrolipoamide succinyltransferase): Dlst (130883125).
6. Enzyme N6-(dihydrolipoyl)lysine <=> Enzyme N6-(lipoyl)lysine. Enzyme N6-(dihydrolipoyl)lysine + NAD+ <=> Enzyme N6-(lipoyl)lysine + NADH + H+ (R07618, EC 1.8.1.4). Catalysed by dihydrolipoyl dehydrogenase: Dld (130882417).
7. Succinyl-CoA <=> Succinate. GTP + Succinate + CoA <=> GDP + Orthophosphate + Succinyl-CoA (R00432, EC 6.2.1.4). Catalysed by succinyl-CoA synthetase alpha subunit: Suclg1 (130881029); succinyl-CoA synthetase beta subunit: Suclg2 (130872618), 130878512, Sucla2 (130885138). Alternatively: ITP + Succinate + CoA <=> IDP + Orthophosphate + Succinyl-CoA (R00727, EC 6.2.1.4). Catalysed by succinyl-CoA synthetase alpha subunit: Suclg1; succinyl-CoA synthetase beta subunit: Suclg2, 130878512, Sucla2.
8. Succinate <=> Fumarate. Quinone + Succinate <=> Hydroquinone + Fumarate (R02164, EC 1.3.5.1). Catalysed by succinate dehydrogenase (ubiquinone) flavoprotein subunit: Sdha (130887599); succinate dehydrogenase (ubiquinone) iron-sulfur subunit: Sdhb (130884155); succinate dehydrogenase (ubiquinone) cytochrome b560 subunit: Sdhc (130874567); succinate dehydrogenase (ubiquinone) membrane anchor subunit: Sdhd (130872583).

The pathway described above: Metabolic pathways - Chionomys nivalis (European snow vole)
KEGG pathway cnl01100
Class: Pathway map
